One subsystem of Burkholderia_cepacia_R1808_SEED_model (yw595/SEED), a genome-scale metabolic model of Burkholderia cepacia: 5 reactions and 6 genes.

1. D-galactarate hydro-lyase, EC 4.2.1.42
   D-Mucic acid → H2O + 5-Dehydro-4-deoxy-D-glucarate  (cytosol)
   Genes: peg.2042

2. 5-Dehydro-4-deoxy-D-glucarate hydro-lyase (decarboxylating), EC 4.2.1.41
   H+ + 5-Dehydro-4-deoxy-D-glucarate → H2O + CO2 + 2,5-Dioxopentanoate  (cytosol)
   Genes: peg.2041

3. 5-Dehydro-4-deoxy-D-glucarate tartronate-semialdehyde-lyase, EC 4.1.2.20
   5-Dehydro-4-deoxy-D-glucarate ⇌ Pyruvate + Tartronate semialdehyde  (cytosol)
   Genes: peg.1125

4. (R)-Glycerate:NAD+ oxidoreductase, EC 1.1.1.60
   NAD + Glycerate ⇌ NADH + H+ + Tartronate semialdehyde  (cytosol)
   Genes: peg.1329

5. D-Glucarate hydro-lyase, EC 4.2.1.40
   D-Glucarate → H2O + 5-Dehydro-4-deoxy-D-glucarate  (cytosol)
   Genes: (peg.4694) or (peg.6463)

Genes: peg.2042, peg.2041, peg.1125, peg.4694, peg.6463, peg.1329

Subsystem: D-galactarate, D-glucarate and D-glycerate catabolism